A KEGG organism pathway
Organism: Rhodococcus sp. AH-ZY2 (Prokaryotes > Bacteria > Actinomycetota > Rhodococcus)
Derived from the reference map by orthology, which does not show that the pathway is active here.

Reaction sequence 1 (genes listed for only part of it):
1. GTP => Formamidopyrimidine nucleoside triphosphate. GTP + H2O <=> Formamidopyrimidine nucleoside triphosphate (R00428, EC 3.5.4.16). Catalysed by GTP cyclohydrolase IA: folE (QNA09_00945).
2. Formamidopyrimidine nucleoside triphosphate => 2,5-Diaminopyrimidine nucleoside triphosphate. Formamidopyrimidine nucleoside triphosphate + H2O <=> 2,5-Diaminopyrimidine nucleoside triphosphate + Formate (R05046, EC 3.5.4.16). Catalysed by GTP cyclohydrolase IA: folE.
3. 2,5-Diaminopyrimidine nucleoside triphosphate <=> 2,5-Diamino-6-(5'-triphosphoryl-3',4'-trihydroxy-2'-oxopentyl)-amino-4-oxopyrimidine (R05048, EC 3.5.4.16). Catalysed by GTP cyclohydrolase IA: folE.
4. 2,5-Diamino-6-(5'-triphosphoryl-3',4'-trihydroxy-2'-oxopentyl)-amino-4-oxopyrimidine => 7,8-Dihydroneopterin 3'-triphosphate. 7,8-Dihydroneopterin 3'-triphosphate + H2O <=> 2,5-Diamino-6-(5'-triphosphoryl-3',4'-trihydroxy-2'-oxopentyl)-amino-4-oxopyrimidine (R04639, EC 3.5.4.16). Catalysed by GTP cyclohydrolase IA: folE.
5. 7,8-Dihydroneopterin 3'-triphosphate => Dihydroneopterin phosphate. Reaction R04638. No gene is listed for this step.
6. Dihydroneopterin phosphate => 7,8-Dihydroneopterin. Reaction R04621. No gene is listed for this step.
* Alternative to steps 5-6: 7,8-Dihydroneopterin 3'-triphosphate => 7,8-Dihydroneopterin. 7,8-Dihydroneopterin 3'-triphosphate + 3 H2O <=> 7,8-Dihydroneopterin + 3 Orthophosphate (R04620, EC 3.1.3.1). Catalysed by alkaline phosphatase D: QNA09_10380.
7. 7,8-Dihydroneopterin => 6-(Hydroxymethyl)-7,8-dihydropterin. 7,8-Dihydroneopterin <=> Glycolaldehyde + 6-(Hydroxymethyl)-7,8-dihydropterin (R03504, EC 4.1.2.25). Catalysed by 7,8-dihydroneopterin aldolase/epimerase/oxygenase: folB (QNA09_00955).
8. 6-(Hydroxymethyl)-7,8-dihydropterin => 6-Hydroxymethyl-7,8-dihydropterin diphosphate. ATP + 6-(Hydroxymethyl)-7,8-dihydropterin <=> AMP + 6-Hydroxymethyl-7,8-dihydropterin diphosphate (R03503, EC 2.7.6.3). Catalysed by 2-amino-4-hydroxy-6-hydroxymethyldihydropteridine diphosphokinase: folK (QNA09_00960).
9. From the product of step 7: 6-(Hydroxymethyl)-7,8-dihydropterin => Dihydropteroate. 6-(Hydroxymethyl)-7,8-dihydropterin + 4-Aminobenzoate <=> Dihydropteroate + H2O (R03066, EC 2.5.1.15). Catalysed by dihydropteroate synthase: folP (QNA09_00950), folP (QNA09_06075).
10. From the product of step 8: 6-Hydroxymethyl-7,8-dihydropterin diphosphate => Dihydropteroate. 6-Hydroxymethyl-7,8-dihydropterin diphosphate + 4-Aminobenzoate <=> Diphosphate + Dihydropteroate (R03067, EC 2.5.1.15). Catalysed by dihydropteroate synthase: folP.
11. Dihydropteroate => Dihydrofolate. ATP + Dihydropteroate + L-Glutamate <=> ADP + Orthophosphate + Dihydrofolate (R02237, EC 6.3.2.12, 6.3.2.17). Catalysed by dihydrofolate synthase / folylpolyglutamate synthase: QNA09_08620.
12. Dihydrofolate <=> Tetrahydrofolate. Tetrahydrofolate + NAD+ <=> Dihydrofolate + NADH + H+ (R00936, EC 1.5.1.3). Catalysed by dihydrofolate reductase: QNA09_04415, QNA09_27920. Alternatively: Tetrahydrofolate + NADP+ <=> Dihydrofolate + NADPH + H+ (R00939, EC 1.5.1.3). Catalysed by dihydrofolate reductase: QNA09_04415, QNA09_27920.

Reaction sequence 2 (genes listed for only part of it):
1. GTP => (8S)-3',8-Cyclo-7,8-dihydroguanosine 5'-triphosphate. GTP + S-Adenosyl-L-methionine + Reduced acceptor <=> (8S)-3',8-Cyclo-7,8-dihydroguanosine 5'-triphosphate + 5'-Deoxyadenosine + L-Methionine + Acceptor (R09394, EC 4.1.99.22). Catalysed by GTP 3',8-cyclase: moaA (QNA09_14300).
2. (8S)-3',8-Cyclo-7,8-dihydroguanosine 5'-triphosphate => Precursor Z. (8S)-3',8-Cyclo-7,8-dihydroguanosine 5'-triphosphate + H2O <=> Precursor Z + Diphosphate (R11372, EC 4.6.1.17). Catalysed by cyclic pyranopterin monophosphate synthase: moaCB (QNA09_14310).
3. Precursor Z => Molybdopterin. Precursor Z + 2 Thiocarboxy-[sulfur-carrier protein] <=> Molybdopterin + 2 Sulfur-carrier protein (R09395, EC 2.8.1.12). Catalysed by molybdopterin synthase catalytic subunit: QNA09_14315.
4. Molybdopterin => Adenylated molybdopterin. Reaction R09726. No gene is listed for this step.
5. Adenylated molybdopterin => Molybdoenzyme molybdenum cofactor. Adenylated molybdopterin + Molybdate <=> Molybdoenzyme molybdenum cofactor + AMP + H2O (R09735, EC 2.10.1.1). Catalysed by molybdopterin molybdotransferase: QNA09_04695, QNA09_14305.

Further reactions:
* GTP => 2,5-Diamino-6-(5-phospho-D-ribosylamino)pyrimidin-4(3H)-one. GTP + 4 H2O <=> Formate + 2,5-Diamino-6-(5-phospho-D-ribosylamino)pyrimidin-4(3H)-one + 2 Orthophosphate (R00425, EC 3.5.4.25). Catalysed by 3,4-dihydroxy 2-butanone 4-phosphate synthase / GTP cyclohydrolase II: ribB (QNA09_07125), QNA09_10740.
* 7,8-Dihydroneopterin => 7,8-Dihydroxanthopterin. 7,8-Dihydroneopterin + Oxygen <=> 7,8-Dihydroxanthopterin + Formate + Glycolaldehyde (R11037, EC 1.13.11.81). Catalysed by 7,8-dihydroneopterin aldolase/epimerase/oxygenase: folB.
* 7,8-Dihydroneopterin <=> 7,8-Dihydromonapterin (R11073, EC 5.1.99.8). Catalysed by 7,8-dihydroneopterin aldolase/epimerase/oxygenase: folB.
* 4-(beta-D-Ribofuranosyl)aniline 5'-phosphate + 6-Hydroxymethyl-7,8-dihydropterin diphosphate => N-[(7,8-Dihydropterin-6-yl)methyl]-4-(beta-D-ribofuranosyl)aniline 5'-phosphate. 6-Hydroxymethyl-7,8-dihydropterin diphosphate + 4-(beta-D-Ribofuranosyl)aniline 5'-phosphate <=> N-[(7,8-Dihydropterin-6-yl)methyl]-4-(beta-D-ribofuranosyl)aniline 5'-phosphate + Diphosphate (R10339, EC 2.5.1.105). Catalysed by 7,8-dihydropterin-6-yl-methyl-4-(beta-D-ribofuranosyl)aminobenzene 5'-phosphate synthase: QNA09_09630.
* Dihydrofolate <=> Folate. Dihydrofolate + NAD+ <=> Folate + NADH + H+ (R02235, EC 1.5.1.3). Catalysed by dihydrofolate reductase: QNA09_04415, QNA09_27920.
* Folate => Tetrahydrofolate. Tetrahydrofolate + 2 NAD+ <=> Folate + 2 NADH + 2 H+ (R00937, EC 1.5.1.3). Catalysed by dihydrofolate reductase: QNA09_04415, QNA09_27920.
* Tetrahydrofolate <=> THF-L-glutamate. ATP + Tetrahydrofolate + L-Glutamate <=> ADP + Orthophosphate + THF-L-glutamate (R00942, EC 6.3.2.17). Catalysed by dihydrofolate synthase / folylpolyglutamate synthase: QNA09_08620.
* Folate => Tetrahydrofolate. Tetrahydrofolate + 2 NADP+ <=> Folate + 2 NADPH + 2 H+ (R00940, EC 1.5.1.3). Catalysed by dihydrofolate reductase: QNA09_04415, QNA09_27920.
* Dihydrofolate <=> Folate. Dihydrofolate + NADP+ <=> Folate + NADPH + H+ (R02236, EC 1.5.1.3). Catalysed by dihydrofolate reductase: QNA09_04415, QNA09_27920.
* 4a-Hydroxytetrahydrobiopterin => Dihydrobiopterin. 4a-Hydroxytetrahydrobiopterin <=> Dihydrobiopterin + H2O (R04734, EC 4.2.1.96). Catalysed by 4a-hydroxytetrahydrobiopterin dehydratase: QNA09_05935.
* 7,8-Dihydrobiopterin => Tetrahydrobiopterin. Tetrahydrobiopterin + NADP+ <=> 7,8-Dihydrobiopterin + NADPH + H+ (R11765, EC 1.5.1.3). Catalysed by dihydrofolate reductase: QNA09_04415, QNA09_27920.
* Chorismate => 4-Amino-4-deoxychorismate. Chorismate + L-Glutamine <=> 4-Amino-4-deoxychorismate + L-Glutamate (R01716, EC 2.6.1.85). Catalysed by para-aminobenzoate synthetase component II: QNA09_23805; para-aminobenzoate synthetase component I: QNA09_04800; para-aminobenzoate synthetase: pabB (QNA09_11540).
* 4-Amino-4-deoxychorismate => 4-Aminobenzoate. 4-Amino-4-deoxychorismate <=> 4-Aminobenzoate + Pyruvate (R05553, EC 4.1.3.38). Catalysed by 4-amino-4-deoxychorismate lyase: QNA09_03290.
* THF-polyglutamate <=> THF-polyglutamate. ATP + THF-polyglutamate(n) + L-Glutamate <=> ADP + Orthophosphate + THF-polyglutamate(n+1) (R04241, EC 6.3.2.17). Catalysed by dihydrofolate synthase / folylpolyglutamate synthase: QNA09_08620.

Name of this pathway: Folate biosynthesis - Rhodococcus sp. AH-ZY2
KEGG pathway rhoy00790
Class: Metabolism > Metabolism of cofactors and vitamins

Modules complete in this genome:
* Tetrahydrofolate biosynthesis, GTP => THF (M00126)
